Path2Models BMID000000141908: Carbon fixation pathways in prokaryotes
Organism: Dickeya dadantii (strain 3937)
28 reactions and 76 genes.
The model assigns no subsystems; reactions are grouped by the KEGG pathway of their KEGG reaction, so a group may be only a fragment of its pathway. Arrows are two-way because the pipeline did not curate directions.

1. Succinate:CoA ligase (ADP-forming), EC 6.2.1.4, 6.2.1.5
   ADP + phosphate + succinyl-CoA(5-) ⇌ CoA + succinate(2-) + ATP  (intracellular)
   Genes: Dda3937_01532 or Dda3937_01533
   KEGG R00405

2. Succinate:(acceptor) oxidoreductase, EC 1.3.5.1, 1.3.99.1
   H(+) + succinate(2-) + FAD ⇌ H(+) + FADH2 + fumarate(2-)  (intracellular)
   Genes: Dda3937_01443 or Dda3937_01536 or Dda3937_01537 or Dda3937_01538 or Dda3937_01539 or Dda3937_02144 or Dda3937_02145 or Dda3937_02146 or Dda3937_02147
   KEGG R00408

3. (S)-malate hydro-lyase (fumarate-forming), EC 4.2.1.2
   H2O + fumarate(2-) ⇌ (S)-malate  (intracellular)
   Genes: Dda3937_01438 or Dda3937_04126 or MetaCyc_GHFQ_975_MONOMER or MetaCyc_GHFQ_2317_MONOMER
   KEGG R01082

4. (S)-malate:NAD+ oxidoreductase, EC 1.1.1.299, 1.1.1.37, 1.1.1.38
   H(+) + NADH(2-) + oxaloacetate ⇌ NAD(+) + (S)-malate  (intracellular)
   Genes: Dda3937_03529 or MetaCyc_GHFQ_631_MONOMER
   KEGG R00342

5. succinyl-CoA:malate CoA-transferase, EC 2.8.3.-
   succinyl-CoA(5-) + (S)-malate ⇌ (S)-malyl-CoA + succinate(2-)  (intracellular)
   Genes: Dda3937_01532 or Dda3937_01533
   KEGG R00406

6. (S)-3-Hydroxybutanoyl-CoA:NAD+ oxidoreductase, EC 1.1.1.157, 1.1.1.211, 1.1.1.35
   H(+) + NADH(2-) + acetoacetyl-CoA(4-) ⇌ (S)-3-hydroxybutanoyl-CoA(4-) + NAD(+)  (intracellular)
   Genes: Dda3937_00489 or Dda3937_02077
   KEGG R01975

7. (S)-3-Hydroxybutanoyl-CoA hydro-lyase, EC 4.2.1.-, 4.2.1.116, 4.2.1.17, 4.2.1.55
   H2O + crotonoyl-CoA(4-) ⇌ (S)-3-hydroxybutanoyl-CoA(4-)  (intracellular)
   Genes: Dda3937_00489 or Dda3937_02077 or MetaCyc_GHFQ_4403_MONOMER
   KEGG R03026

8. 5-methyltetrahydrofolate:NAD+ oxidoreductase, EC 1.5.1.20
   H(+) + NADH(2-) + (6R)-5,10-methylenetetrahydrofolate ⇌ 5-methyltetrahydrofolate(2-) + NAD(+)  (intracellular)
   Genes: Dda3937_03890 or MetaCyc_GHFQ_199_MONOMER
   KEGG R07168

9. isocitrate hydro-lyase (cis-aconitate-forming), EC 4.2.1.3
   H2O + cis-aconitate(3-) ⇌ isocitrate(3-)  (intracellular)
   Genes: Dda3937_02637 or Dda3937_04039
   KEGG R01900

10. Isocitrate:NADP+ oxidoreductase (decarboxylating), EC 1.1.1.42
   CO(2) + 2-oxoglutarate + NADPH ⇌ NADP(+) + isocitrate(3-)  (intracellular)
   Genes: Dda3937_02082
   KEGG R00267

11. 3-hydroxypropionate:NADP+ oxidoreductase, EC 1.1.1.-, 1.1.1.298
   H(+) + 3-oxopropanoate + NADPH ⇌ NADP(+) + 3-hydroxypropanoate  (intracellular)
   Genes: Dda3937_04134 or MetaCyc_GHFQ_2325_MONOMER
   KEGG R09289

12. 3-oxopropanoate:NADP+ oxidoreductase (CoA-malonylating), EC 1.2.1.-, 1.2.1.18, 1.2.1.75
   H(+) + malonyl-CoA(5-) + NADPH ⇌ CoA + 3-oxopropanoate + NADP(+)  (intracellular)
   Genes: Dda3937_01197
   KEGG R00740

13. 5,10-methylenetetrahydrofolate:NADP+ oxidoreductase, EC 1.5.1.5
   (6R)-5,10-methylenetetrahydrofolate + NADP(+) ⇌ (6R)-5,10-methenyltetrahydrofolate + NADPH  (intracellular)
   Genes: Dda3937_01676 or MetaCyc_GHFQ_3302_MONOMER
   KEGG R01220

14. 5,10-Methenyltetrahydrofolate 5-hydrolase (decyclizing), EC 3.5.4.9, 6.3.4.3
   H2O + (6R)-5,10-methenyltetrahydrofolate ⇌ H(+) + 10-formyltetrahydrofolate(2-)  (intracellular)
   Genes: Dda3937_01676 or MetaCyc_GHFQ_3302_MONOMER
   KEGG R01655

15. Formate:tetrahydrofolate ligase (ADP-forming), EC 3.5.4.9, 6.3.4.3
   ATP + formate + (6S)-5,6,7,8-tetrahydrofolate ⇌ 10-formyltetrahydrofolate(2-) + ADP + phosphate  (intracellular)
   Genes: Dda3937_00244 or Dda3937_02516 or Dda3937_03571 or MetaCyc_GHFQ_3302_MONOMER
   KEGG R00943

16. formate:NADP+ oxidoreductase, EC 1.2.1.2, 1.2.1.43
   formate + NADP(+) ⇌ CO(2) + NADPH  (intracellular)
   Genes: Dda3937_00742 or Dda3937_01829 or Dda3937_01830 or Dda3937_01831 or Dda3937_02961 or Dda3937_02962 or Dda3937_02963
   KEGG R00134

17. phosphate:oxaloacetate carboxy-lyase (adding phosphate;phosphoenolpyruvate-forming), EC 4.1.1.31
   H(+) + oxaloacetate + phosphate ⇌ CO(2) + H2O + phosphoenolpyruvate  (intracellular)
   Genes: Dda3937_02057 or Dda3937_00356
   KEGG R00345

18. pyruvate:ferredoxin 2-oxidoreductase (CoA-acetylating), EC 1.2.7.-, 1.2.7.1
   H(+) + CO(2) + reduced ferredoxin + acetyl-CoA(4-) ⇌ CoA + oxidized ferredoxin + pyruvate  (intracellular)
   Genes: Dda3937_03096 or Dda3937_03097 or Dda3937_03098 or Dda3937_03350 or Dda3937_01176 or Dda3937_02153 or MetaCyc_GHFQ_765_MONOMER
   KEGG R01196

19. 2-oxoglutarate:ferredoxin oxidoreductase (decarboxylating), EC 1.2.7.3
   2 H(+) + CO(2) + 2 reduced ferredoxin + succinyl-CoA(5-) ⇌ CoA + 2 oxidized ferredoxin + 2-oxoglutarate  (intracellular)
   Genes: Dda3937_01534 or Dda3937_01535 or Dda3937_03096
   KEGG R01197

20. ATP:pyruvate,water phosphotransferase, EC 2.7.9.2
   H2O + pyruvate + ATP ⇌ 2 H(+) + AMP + phosphoenolpyruvate + phosphate  (intracellular)
   Genes: Dda3937_03524 or Dda3937_03576 or Dda3937_04619 or MetaCyc_GHFQ_2780_MONOMER
   KEGG R00199

21. citrate hydro-lyase (cis-aconitate-forming), EC 4.2.1.3, 4.2.1.4
   H2O + cis-aconitate(3-) ⇌ citrate  (intracellular)
   Genes: Dda3937_02637 or Dda3937_04039 or MetaCyc_GHFQ_2722_MONOMER or MetaCyc_GHFQ_3905_MONOMER
   KEGG R01325

22. acetyl-CoA:oxaloacetate C-acetyltransferase [(pro-S)-carboxymethyl-forming, ADP-phosphorylating], EC 2.3.3.8, 4.1.3.6
   CoA + citrate + ATP ⇌ acetyl-CoA(4-) + oxaloacetate + ADP + phosphate  (intracellular)
   Genes: Dda3937_01540 or Dda3937_00476 or Dda3937_04526 or Dda3937_04527 or Dda3937_04528 or Dda3937_04562
   KEGG R00352

23. Acetate:CoA ligase (AMP-forming), EC 6.2.1.1
   diphosphate(3-) + AMP + acetyl-CoA(4-) ⇌ CoA + acetate + ATP  (intracellular)
   Genes: Dda3937_02455 or MetaCyc_GHFQ_742_MONOMER
   KEGG R00235

24. ATP:acetate phosphotransferase, EC 2.7.2.1, 2.7.2.15
   acetyl phosphate(2-) + ADP ⇌ acetate + ATP  (intracellular)
   Genes: Dda3937_04019 or MetaCyc_GHFQ_3147_MONOMER
   KEGG R00315

25. acetyl-CoA:phosphate acetyltransferase, EC 2.3.1.8
   CoA + acetyl phosphate(2-) ⇌ acetyl-CoA(4-) + phosphate  (intracellular)
   Genes: Dda3937_04018 or MetaCyc_GHFQ_3148_MONOMER
   KEGG R00230

26. Acetyl-CoA:carbon-dioxide ligase (ADP-forming), EC 6.4.1.2
   H(+) + malonyl-CoA(5-) + ADP + phosphate ⇌ acetyl-CoA(4-) + ATP + bicarbonate  (intracellular)
   Genes: Dda3937_01600 or Dda3937_01892 or Dda3937_02103 or Dda3937_02461 or Dda3937_04028
   KEGG R00742

27. (3S)-citryl-CoA oxaloacetate-lyase (acetyl-CoA-forming), EC 4.1.3.34
   acetyl-CoA(4-) + oxaloacetate ⇌ (3S)-citryl-CoA(6-)  (intracellular)
   Genes: MetaCyc_GHFQ_1692_MONOMER or MetaCyc_GHFQ_2126_MONOMER
   KEGG R00354

28. 3-Hydroxypropionyl-CoA hydro-lyase, EC 4.2.1.116, 4.2.1.17
   H2O + acryloyl-CoA(4-) ⇌ 3-hydroxypropanoyl-CoA(4-)  (intracellular)
   Genes: Dda3937_00489 or Dda3937_02077
   KEGG R03045